Cardiolipin Biosynthesis CL(18:1(9Z)/18:4(6Z,9Z,12Z,15Z)/18:4(6Z,9Z,12Z,15Z)/22:5(4Z,7Z,10Z,13Z,16Z)) (SMP0653509)

Organism: Rattus norvegicus
Category: Metabolite Pathway / Metabolic

Summary
Cardiolipin (CL) is an important component of the inner mitochondrial membrane where it constitutes about 20% of the total lipid composition. It is essential for the optimal function of numerous enzymes that are involved in mitochondrial energy metabolism (Wikipedia). Cardiolipin biosynthesis occurs mainly in the mitochondria, but there also exists an alternative synthesis route for CDP-diacylglycerol that takes place in the endoplasmic reticulum. This second route may supplement this pathway. All membrane-localized enzymes are coloured dark green in the image. First, dihydroxyacetone phosphate (or glycerone phosphate) from glycolysis is used by the cytosolic enzyme glycerol-3-phosphate dehydrogenase [NAD(+)] to synthesize sn-glycerol 3-phosphate. Second, the mitochondrial outer membrane enzyme glycerol-3-phosphate acyltransferase esterifies an acyl-group to the sn-1 position of sn-glycerol 3-phosphate to form 1-acyl-sn-glycerol 3-phosphate (lysophosphatidic acid or LPA). Third, the enzyme 1-acyl-sn-glycerol-3-phosphate acyltransferase converts LPA into phosphatidic acid (PA or 1,2-diacyl-sn-glycerol 3-phosphate) by esterifying an acyl-group to the sn-2 position of the glycerol backbone. PA is then transferred to the inner mitochondrial membrane to continue cardiolipin synthesis. Fourth, magnesium-dependent phosphatidate cytidylyltransferase catalyzes the conversion of PA into CDP-diacylglycerol. Fifth, CDP-diacylglycerol--glycerol-3-phosphate 3-phosphatidyltransferase synthesizes phosphatidylglycerophosphate (PGP). Sixth, phosphatidylglycerophosphatase and protein-tyrosine phosphatase dephosphorylates PGP to form phosphatidylglycerol (PG). Last, cardiolipin synthase catalyzes the synthesis of cardiolipin by transferring a phosphatidyl group from a second CDP-diacylglycerol to PG. It requires a divalent metal cation cofactor.

References
PMID 15057822, PMID 22673903, PMID 15489334, PMID 15632090